One subsystem of 657316.3 (emmamglass/PATHGENN), a genome-scale metabolic model of Megamonas hypermegale ART12/1: 8 reactions and 8 genes.
The model file names no subsystems; reactions are grouped by the subsystem or pathway that their identifiers have in BiGG, VMH, KEGG or MetaCyc, so a group may be only a fragment of its pathway.
Identifiers like mfun:GXM21_06490 are KEGG genes, often of other species, which seem to stand in for this genome's matching genes.

- Pyruvate + H+ + Glyceraldehyde3-phosphate -> CO2 + 1-deoxy-D-xylulose5-phosphate in the cytosol. 1-Deoxy-D-Xylulose-5-Phosphate Synthase (EC 2.2.1.7), encoded by mfun:GXM21_06490 or mhg:MHY_09740.
- Toxopyrimidine + ATP <-> ADP + H+ + 4-Amino-5-phosphomethyl-2-methylpyrimidine in the cytosol. Hydroxymethylpyrimidine Kinase (Phosphorylating) (EC 2.7.1.49), encoded by mhg:MHY_05270.
- 4-Amino-5-phosphomethyl-2-methylpyrimidine + ATP <-> 4-Amino-2-methyl-5-diphosphomethylpyrimidine + ADP in the cytosol. Hydroxymethylpyrimidine Phosphokinase (EC 2.7.4.7), encoded by mhg:MHY_05270.
- H+ + 4-Methyl-5--2-phosphoethyl-thiazole + 4-Amino-2-methyl-5-diphosphomethylpyrimidine <-> PPi + Thiamine phosphate in the cytosol. Tmp-Ppase (EC 2.5.1.3), encoded by mhg:MHY_21370.
- Thiamine phosphate + H2O -> Thiamin + Phosphate + H+ in the cytosol. Rxnqt-4191.D (EC 3.1.3.-, 3.1.3.100, 3.1.3.2), encoded by psuu:Psuf_007680 or llm:llmg_1854.
- H2O + TPP <-> Phosphate + H+ + Thiamine phosphate in the cytosol. Thiamin Diphosphate Phosphohydrolase (EC 3.6.1.15), encoded by psuu:Psuf_007680.
- ATP + Thiamine phosphate -> ADP + TPP in the cytosol. ATP:thiamin-phosphate phosphotransferase (EC 2.7.4.16), encoded by tjr:TherJR_0727.
- 4-Methyl-5--2-hydroxyethyl-thiazole + ATP <-> 4-Methyl-5--2-phosphoethyl-thiazole + ADP + H+ in the cytosol. Hydroxyethylthiazole Kinase (EC 2.7.1.50), encoded by mfun:GXM21_12285.

Subsystem: Thiamine metabolism